One subsystem of C_symbiosum (DriesClose/Validation-PaRMMoSaHN), a genome-scale metabolic model of an organism or community that the file does not name: 4 reactions and 4 genes.

1. Ethanol:NADP+ oxidoreductase, EC 1.1.1.2
   NADP + Ethanol <=> H+ + NADPH + Acetaldehyde  (cytosol)
   Genes: NOEMGP_01005 or NOEMGP_01010 or NOEMGP_06640
   KEGG R00746; MetaNetX MNXR95726

2. Glycerol:NADP+ oxidoreductase, EC 1.1.1.21, 1.1.1.139
   NADP + Glycerol <=> H+ + NADPH + D-Glyceraldehyde  (cytosol)
   Genes: NOEMGP_00940 or NOEMGP_01005 or NOEMGP_01010 or NOEMGP_06640
   KEGG R01041; MetaNetX MNXR95711

3. indole-3-ethanol:NADP+ oxidoreductase, EC 1.1.1.2
   NADP + Tryptophol <=> H+ + NADPH + Indoleacetaldehyde  (cytosol)
   Genes: NOEMGP_01005 or NOEMGP_01010 or NOEMGP_06640
   KEGG R02680; MetaNetX MNXR107662

4. 6-Hydroxyhexanoate:NADP+ oxidoreductase, EC 1.1.1.2
   NADP + 6-Hydroxyhexanoate <=> H+ + NADPH + 6-Oxohexanoate  (cytosol)
   Genes: NOEMGP_01005 or NOEMGP_01010 or NOEMGP_06640
   KEGG R05231; MetaNetX MNXR109407

Subsystem: traumatin and (Z)-3-hexen-1-yl acetate biosynthesis